A KEGG organism pathway
Organism: Geobacter sp. M18 (Prokaryotes > Bacteria > Thermodesulfobacteriota > Geobacter)
The steps and any description are KEGG's general ones. This genome's genes are matched to them by orthology.

## Interactions and regulation (reference wiring, genes placed by orthology)
- beta-Lactam antibiotics inhibits GM18_0196 [mrcA], GM18_2318 [mrdA], GM18_3893 [ftsI] and the complex of GM18_3570 [acrB]/GM18_1799 [acrB] + GM18_1798 [acrA]/GM18_3569 [acrA] + GM18_2508 [tolC] group (GM18_2508 [tolC], GM18_4490 [tolC], GM18_2046 [tolC], GM18_4446 [oprM], GM18_1800 [oprM]).

## Genes
- GM18_1798: efflux transporter, RND family, MFP subunit [K03585]
- GM18_3569: efflux transporter, RND family, MFP subunit [K03585]
- GM18_3570: acriflavin resistance protein [K18138]
- GM18_1799: transporter, hydrophobe/amphiphile efflux-1 (HAE1) family [K18138]
- GM18_4446: RND efflux system, outer membrane lipoprotein, NodT family [K18139]
- GM18_1800: RND efflux system, outer membrane lipoprotein, NodT family [K18139]
- GM18_2508: outer membrane efflux protein [K12340]
- GM18_4490: outer membrane efflux protein [K12340]
- GM18_2046: outer membrane efflux protein [K12340]
- GM18_0196: penicillin-binding protein, 1A family [K05366; EC 2.4.99.28, 3.4.16.4]
- GM18_2318: penicillin-binding protein 2 [K05515; EC 3.4.16.4]
- GM18_3893: Peptidoglycan glycosyltransferase [K03587; EC 3.4.16.4]

The pathway described above: beta-Lactam resistance - Geobacter sp. M18
KEGG pathway geb01501
Class: Human Diseases > Drug resistance: antimicrobial

The beta-lactam antibiotics are the most widely used group of antibiotics, which exert their effect by interfering with the structural crosslinking of peptidoglycans in bacterial cell walls. Over the past decades, a rapid increase in the number of beta-lactam-resistant clinical isolates is observed. Bacterial resistance to beta-lactam antibiotics can be achieved by any of the following strategies: producing inactivating enzymes called beta-lactamases, altering the beta-lactam targets of penicillin-binding proteins (PBPs), reducing transport of beta-lactams into the periplasmic space via changes in porins, and using the mechanisms for exclusion of beta-lactams by way of efflux pumps. Resistance may result from intrinsic properties of organisms, through gene mutations, and through plasmid- and transposon-specified genes.
